1781.90 (emmamglass/ProbioticsAndWomensHealth): Purine metabolism
Organism: Mycobacterium marinum
93 reactions and 166 genes.
The model file names no subsystems; reactions are grouped by the subsystem or pathway that their identifiers have in BiGG, VMH, KEGG or MetaCyc, so a group may be only a fragment of its pathway.
Gene identifiers with a prefix, such as rby:CEJ39_21815, appear to be sequence matches in KEGG and can belong to other species.

- H2O + ATP => ADP + Phosphate + H+ in the cytosol. 3.6.4.9-RXN (EC 3.6.1.15, 3.6.1.3, 3.6.1.5), encoded by rby:CEJ39_21815 or sti:Sthe_1816 or rpb:RPB_3871 or pspu:NA29_11090 or mmi:MMAR_0231 or coh:EAV92_14570 or rmr:Rmar_2454 or pdl:Pyrde_0875 or mana:MAMMFC1_02834 or vgo:GJW-30_1_00809 or mll:B1R94_18005 or aaxa:NCTC10138_00241 or rmb:K529_003470 or ptx:ABW99_11595 or mmi:MMAR_0264 or bfn:OI25_5332 or cfm:BJL90_02685 or cmq:B840_02390.
- ATP => cAMP + PPi + H+ in the cytosol. Adenylate Cyclase, Nucleus (EC 4.6.1.1), encoded by txi:TH3_14535 or msb:LJ00_18780 or mli:MULP_04547 or mter:4434518_01034 or mmi:MMAR_0935 or ter:Tery_3412 or lch:Lcho_0045 or mmic:RN08_1798 or emx:FKV68_21460 or fri:FraEuI1c_6737 or sok:D0B54_19505 or msa:Mycsm_03915 or mmi:MMAR_3640 or lfs:HFV01_24045 or mmi:MMAR_4078 or beba:BWI17_10595 or mmi:MMAR_4079 or mmi:MMAR_0666 or lfs:HFV01_26090 or mgo:AFA91_07925 or mmi:MMAR_0730 or bof:FQV39_14725 or mmi:MMAR_4080 or mmc:Mmcs_1543 or rga:RGR602_CH00817 or mmi:MMAR_2428 or rua:D1823_16730 or mmi:MMAR_5137 or mli:MULP_04285 or cyn:Cyan7425_0856 or ssan:NX02_18145 or mli:MULP_04666 or sil:SPO3455 or aym:YM304_07200 or nog:GKE62_09715 or beba:BWI17_07395 or rhl:LPU83_pLPU83d0820 or msl:Msil_1887 or lej:ETW24_18910 or bof:FQV39_14950 or mmi:MMAR_4370 or oac:Oscil6304_3621 or ppic:PhaeoP14_03160 or aba:Acid345_2395 or mmi:MMAR_0157 or mli:MULP_02272 or msm:MSMEG_0228 or mli:MULP_04343 or mmi:MMAR_3042.
- H2O + cAMP => AMP + H+ in the cytosol. Adenosine 3',5'-Phosphate 5'-Nucleotidohydrolase, Nucleus (EC 3.1.4.17, 3.1.4.53), encoded by fsy:FsymDg_3445.
- GTP => cGMP + PPi + H+ in the cytosol. Guanylate Cyclase, Nucleus (EC 4.6.1.1, 4.6.1.2), encoded by txi:TH3_14535 or msb:LJ00_18780 or mli:MULP_04547 or mter:4434518_01034 or mmi:MMAR_0935 or ter:Tery_3412 or lch:Lcho_0045 or mmic:RN08_1798 or emx:FKV68_21460 or fri:FraEuI1c_6737 or sok:D0B54_19505 or msa:Mycsm_03915 or mmi:MMAR_3640 or lfs:HFV01_24045 or mmi:MMAR_4078 or beba:BWI17_10595 or mmi:MMAR_4079 or mmi:MMAR_0666 or lfs:HFV01_26090 or mgo:AFA91_07925 or mmi:MMAR_0730 or bof:FQV39_14725 or mmi:MMAR_4080 or mmc:Mmcs_1543 or rga:RGR602_CH00817 or mmi:MMAR_2428 or rua:D1823_16730 or mmi:MMAR_5137 or mli:MULP_04285 or cyn:Cyan7425_0856 or ssan:NX02_18145 or mli:MULP_04666 or sil:SPO3455 or aym:YM304_07200 or nog:GKE62_09715 or beba:BWI17_07395 or rhl:LPU83_pLPU83d0820 or msl:Msil_1887 or lej:ETW24_18910 or bof:FQV39_14950 or mmi:MMAR_4370 or oac:Oscil6304_3621 or ppic:PhaeoP14_03160 or aba:Acid345_2395 or mmi:MMAR_0157 or mli:MULP_02272 or msm:MSMEG_0228 or mli:MULP_04343 or mmi:MMAR_3042.
- H2O + GTP => GMP + PPi + 2 H+ in the cytosol. GTP diphosphohydrolase (diphosphate-forming) (EC 3.6.1.19, 3.6.1.8), encoded by mmae:MMARE11_42790 or mul:MUL_3906 or mmi:MMAR_1560 or cst:CLOST_0588.
- ATP + H+ + GMP <=> ADP + GDP in the cytosol. Guanylate Kinase (EC 2.7.4.8), encoded by pvn:A7sIIA15_03470 or mmi:MMAR_2202.
- H2O + GMP <=> Phosphate + Guanosine in the cytosol. 5'-AMP nucleotidase (EC 3.1.3.5), encoded by sfh:SFHH103_02859 or bana:BARAN1_0251 or ibu:IB211_02952c.
- H2O + Guanosine <=> Guanine + beta-D-Ribofuranose in the cytosol. Guanosine ribohydrolase (EC 3.2.2.1), encoded by mmi:MMAR_1152.
- Guanine + PRPP => PPi + H+ + GMP in the cytosol. Diphosphate 5-Phospho-Alpha-D-Ribosyltransferase (EC 2.4.2.22, 2.4.2.7, 2.4.2.8), encoded by mmi:MMAR_5124 or syf:Synpcc7942_2454 or mli:MULP_03027.
- deoxyribose-1-phosphate + Guanine => Deoxyguanosine + Phosphate in the cytosol. Deoxyguanosine:orthophosphate ribosyltransferase (EC 2.4.2.1, 2.4.2.4), encoded by mmae:MMARE11_11860.
- H2O + dGTP <=> Deoxyguanosine + H+ + Triphosphate in the cytosol. dGTP triphosphohydrolase (EC 3.1.5.1), encoded by mmi:MMAR_3651.
- Guanine + Ribose 1-phosphate => Guanosine + Phosphate in the cytosol. Purine Nucleoside Phosphorylase (EC 2.4.2.1, 2.4.2.15), encoded by mmae:MMARE11_11860.
- H2O + H+ + Guanine => NH3 + XAN in the cytosol. Guanine Deaminase (EC 3.5.4.3), encoded by mli:MULP_05084.
- XAN + H2O + NAD <=> Urate + NADH + H+ in the cytosol. Xanthine Dehydrogenase (EC 1.1.1.204, 1.17.1.4), encoded by sxi:SXIM_02180 or mmi:MMAR_0836 or amq:AMETH_3082 or mul:MUL_4578 or mmae:MMARE11_07840 or gpo:GPOL_c16980.
- NADH + O2 + H+ + Urate => H2O + NAD + 5-Hydroxyisourate in the cytosol. Urate,Nadh:Oxygen Oxidoreductase (5-Hydroxyisourate Forming) (EC 1.14.13.113), encoded by gmr:GmarT_00540 or mmi:MMAR_4944 or kgy:EHF36_08190.
- 5-Hydroxyisourate + H2O <=> 5-Hydroxy-2-oxo-4-ureido-2,5-dihydro-1H-imidazole-5-carboxylate + H+ in the cytosol. Hydroxyisourate Hydrolase (EC 3.5.2.17), encoded by mmi:MMAR_4947.
- H+ + 5-Hydroxy-2-oxo-4-ureido-2,5-dihydro-1H-imidazole-5-carboxylate => CO2 + Allantoin in the cytosol. Allantoin Synthetase (EC 4.1.1.-), encoded by mmi:MMAR_4948 or azz:DEW08_20415.
- Allantoin <=> (R)-Allantoin in the cytosol. (S)(+)-Allantoin racemase (EC 5.1.99.3), encoded by mmae:MMARE11_42720.
- HYXN + H2O + NAD <=> NADH + H+ + XAN in the cytosol. Hypoxanthine:Nad+ Oxidoreductase (EC 1.17.1.4), encoded by sxi:SXIM_02180 or mmi:MMAR_0836 or amq:AMETH_3082 or mul:MUL_4578 or mmae:MMARE11_07840 or gpo:GPOL_c16980.
- PRPP + XAN => PPi + H+ + XMP in the cytosol. Xmp:Pyrophosphate Phosphoribosyltransferase (EC 2.4.2.22, 2.4.2.8), encoded by mmi:MMAR_5124.
- IMP + H2O + NAD <=> XMP + NADH + H+ in the cytosol. IMP dehydrogenase (EC 1.1.1.205), encoded by mmi:MMAR_1137 or mfv:Mfer_0194 or cag:Cagg_3391 or bun:Bun01g_01770 or mli:MULP_01278 or mmi:MMAR_2717.
- H2O + XMP => Phosphate + Xanthosine in the cytosol. Xanthosine 5'-Phosphate Phosphohydrolase (EC 3.1.3.5), encoded by sfh:SFHH103_02859 or bana:BARAN1_0251 or ibu:IB211_02952c.
- H2O + Xanthosine <=> D-Ribose + XAN in the cytosol. RXN0-363 (EC 3.2.2.1, 3.2.2.8), encoded by mmi:MMAR_1152.
- XAN + Ribose 1-phosphate => Xanthosine + Phosphate in the cytosol. Xanthosine:Orthophosphate Ribosyltransferase (EC 2.4.2.-, 2.4.2.1), encoded by mmae:MMARE11_11860.
- ATP + NH3 + XMP => PPi + AMP + 3 H+ + GMP in the cytosol. Gmp Synthetase (EC 6.3.4.1, 6.3.5.2), encoded by mmae:MMARE11_11080.
- H2O + ATP + L-Glutamine + XMP => PPi + AMP + L-Glutamate + 3 H+ + GMP in the cytosol. GMP synthase (EC 6.3.5.2), encoded by mmae:MMARE11_11080.
- H2O + Inosine <=> HYXN + beta-D-Ribofuranose in the cytosol. Inosinase (EC 3.2.2.1, 3.2.2.2), encoded by mmi:MMAR_1152.
- PRPP + HYXN => PPi + H+ + IMP in the cytosol. Hypoxanthine Phosphoribosyltransferase (EC 2.4.2.8), encoded by mmi:MMAR_5124.
- H2O + IMP <=> Phosphate + Inosine in the cytosol. 5'-AMP nucleotidase (EC 3.1.3.5, 3.1.3.99), encoded by sfh:SFHH103_02859 or bana:BARAN1_0251 or ibu:IB211_02952c.
- H2O + H+ + Adenosine <=> NH3 + Inosine in the cytosol. Adenosine Deaminase (EC 3.5.4.4), encoded by mmi:MMAR_1206.
- GTP + L-Aspartate + IMP => Adenylosuccinate + Phosphate + GDP + 2 H+ in the cytosol. ADENYLOSUCCINATE-SYNTHASE-RXN (EC 6.3.4.4), encoded by mmi:MMAR_0680.
- Adenylosuccinate <=> AMP + Fumarate in the cytosol. 6-N-(1,2-dicarboxyethyl)AMP AMP-lyase (EC 4.3.2.2), encoded by mli:MULP_05157.
- SAICAR <=> Fumarate + AICAR in the cytosol. 6-N-(1,2-Dicarboxyethyl)Amp Amp-Lyase (EC 4.3.2.2), encoded by mli:MULP_05157.
- 10-Formyltetrahydrofolate + AICAR <=> FAICAR + Tetrahydrofolate in the cytosol. 10-Formyltetrahydrofolate:5'-phosphoribosyl-5-amino-4- (EC 2.1.2.3), encoded by mli:MULP_04757.
- 10-Formyltetrahydrofolate + GAR <=> H+ + Tetrahydrofolate + N-Formyl-GAR in the cytosol. Phosphoribosylglycinamide Formyltransferase (EC 2.1.2.2), encoded by mmae:MMARE11_43560 or mmi:MMAR_0686.
- N-Formyl-GAR + H2O + ATP + L-Glutamine => 5'-Phosphoribosylformylglycinamidine + ADP + Phosphate + L-Glutamate + H+ in the cytosol. Phosphoribosylformylglycinamidine Synthase (EC 6.3.5.3), encoded by taci:TDSAC_1210 or opr:Ocepr_0685.
- ATP + 5'-Phosphoribosylformylglycinamidine <=> ADP + Phosphate + H+ + AIR in the cytosol. Phosphoribosylformylglycinamidine Cyclo-Ligase (EC 6.3.3.1), encoded by mul:MUL_0418.
- AIR + ATP + H2CO3 => 5-phosphoribosyl-5-carboxyaminoimidazole + ADP + Phosphate + 2 H+ in the cytosol. 5-Amino-1-(5-Phospho-D-Ribosyl)Imidazole:Carbon-Dioxide Ligase (Adp-Forming) (EC 6.3.4.18), encoded by mul:MUL_2628.
- FAICAR => H2O + IMP in the cytosol. IMP 1,2-hydrolase (decyclizing) (EC 2.1.2.3, 3.5.4.10), encoded by mli:MULP_04757.
- HYXN + Ribose 1-phosphate => Inosine + Phosphate in the cytosol. Inosine:Phosphate Alpha-D-Ribosyltransferase (EC 2.4.2.1, 2.4.2.15), encoded by mmae:MMARE11_11860.
- HYXN + deoxyribose-1-phosphate => Deoxyinosine + Phosphate in the cytosol. Deoxyinosine:orthophosphate ribosyltransferase (EC 2.4.2.1, 2.4.2.4), encoded by mmae:MMARE11_11860.
- H2O + H+ + Deoxyadenosine <=> NH3 + Deoxyinosine in the cytosol. Deoxyadenosine Aminohydrolase (EC 3.5.4.4), encoded by mmi:MMAR_1206.
- H2O + H+ + Adenine <=> NH3 + HYXN in the cytosol. Adenine aminohydrolase (EC 3.5.4.2), encoded by thac:CSC3H3_20850.
- H2O + Adenosine <=> Adenine + beta-D-Ribofuranose in the cytosol. N-Ribosyladenine Ribohydrolase (EC 3.2.2.1, 3.2.2.7), encoded by mmi:MMAR_1152.
- Adenine + PRPP => PPi + AMP + H+ in the cytosol. ADENPRIBOSYLTRAN-RXN (EC 2.4.2.7, 2.4.2.8), encoded by mmi:MMAR_5124 or syf:Synpcc7942_2454 or mli:MULP_03027.
- Phosphate + Adenosine <=> Adenine + Ribose 1-phosphate in the cytosol. Purine Nucleoside Phosphorylase (EC 2.4.2.1), encoded by mmae:MMARE11_11860.
- Adenine + deoxyribose-1-phosphate => Deoxyadenosine + Phosphate in the cytosol. Deoxyadenosine:orthophosphate ribosyltransferase (EC 2.4.2.1), encoded by mmae:MMARE11_11860.
- APS + PPi => ATP + Sulfate in the cytosol. Sulfate Adenylyltransferase (EC 2.7.7.4), encoded by gak:X907_0578 or dvn:HQ394_03370 or nde:NIDE0411 or bgm:CAL15_15760 or mmi:MMAR_4263 or mmi:MMAR_4133 or bic:LMTR13_03575 or mmi:MMAR_4132 or gsu:GSU1718 or mno:Mnod_1799 or rpe:RPE_1761.
- ATP + APS <=> ADP + 3-phosphoadenylylsulfate + H+ in the cytosol. Adenylylsulfate Kinase (EC 2.7.1.25), encoded by gak:X907_0578 or dvn:HQ394_03370 or nde:NIDE0411 or bic:LMTR13_03575 or mmi:MMAR_4132 or mmi:MMAR_4259 or rpe:RPE_1761.
- Phosphoenolpyruvate + GDP + H+ <=> Pyruvate + GTP in the cytosol. GTP:pyruvate 2-O-phosphotransferase (EC 2.7.1.40), encoded by mlp:MLM_2537 or mmi:MMAR_2420.
- dGDP + Phosphoenolpyruvate + H+ <=> Pyruvate + dGTP in the cytosol. dATP:pyruvate O2-phosphotransferase (EC 2.7.1.40), encoded by mlp:MLM_2537 or mmi:MMAR_2420.
- dADP + Phosphoenolpyruvate + H+ <=> dATP + Pyruvate in the cytosol. dATP:pyruvate 2-O-phosphotransferase (EC 2.7.1.40), encoded by mlp:MLM_2537 or mmi:MMAR_2420.
- ATP + dADP <=> ADP + dATP in the cytosol. Dadp Phosphotransferase (EC 2.7.4.6), encoded by mmi:MMAR_3769.
- dGTP + H2O => dGMP + PPi + 2 H+ in the cytosol. 2'-Deoxyguanosine 5'-triphosphate diphosphohydrolase (EC 3.6.1.-, 3.6.1.19), encoded by mmae:MMARE11_42790 or mul:MUL_3906 or mmi:MMAR_1560 or cst:CLOST_0588.
- ATP + H+ + dGMP <=> ADP + dGDP in the cytosol. Dgmp Phosphotransferase (EC 2.7.4.12, 2.7.4.8), encoded by pvn:A7sIIA15_03470 or mmi:MMAR_2202.
- GDP + trdrd <=> H2O + dGDP + trdox in the cytosol. 2'-Deoxyguanosine 5'-diphosphate:oxidized-thioredoxin (EC 1.17.4.1), encoded by mkr:MKOR_38700 or mmi:MMAR_1647 or nno:NONO_c67650 or mmi:MMAR_1642 or pzi:CWO85_01355.
- ATP + dGDP <=> ADP + dGTP in the cytosol. Dgdp Phosphotransferase (EC 2.7.4.6), encoded by mmi:MMAR_3769.
- ADP + trdrd <=> H2O + dADP + trdox in the cytosol. 2'-Deoxyadenosine 5'-diphosphate:oxidized-thioredoxin (EC 1.17.4.1), encoded by mkr:MKOR_38700 or mmi:MMAR_1647 or nno:NONO_c67650 or mmi:MMAR_1642 or pzi:CWO85_01355.
- dAMP + ATP + H+ <=> ADP + dADP in the cytosol. Atp:Damp Phosphotransferase (EC 2.7.4.11, 2.7.4.3), encoded by mul:MUL_0829.
- H2O + dGMP => Phosphate + Deoxyguanosine in the cytosol. 2'-Deoxyguanosine 5'-monophosphate phosphohydrolase (EC 3.1.3.5), encoded by sfh:SFHH103_02859 or bana:BARAN1_0251 or ibu:IB211_02952c.
- ATP + AMP + H+ <=> 2 ADP in the cytosol. Adenylokinase (EC 2.7.4.3), encoded by mul:MUL_0829.
- ATP + APS => AppppA + Sulfate + H+ in the cytosol. APS:ATP adenylyltransferase (EC 2.7.7.53), encoded by pft:JBW_01007 or apb:SAR116_1362 or mmi:MMAR_2089 or mdu:MDUV_43190 or mmal:CKJ54_13250 or dma:DMR_24830.
- H2O + AppppA <=> ATP + AMP + H+ in the cytosol. P1,P4-Bis(5'-Adenosyl)-Tetraphosphate Adenylohydrolase (EC 3.6.1.17, 3.6.1.61), encoded by tco:Theco_2395 or lhd:HUO_09620 or pyw:PYWP30_01139.
- ATP + ADP => Phosphate + H+ + AppppA in the cytosol. ADP:ATP adenylyltransferase (EC 2.7.7.53), encoded by pft:JBW_01007 or apb:SAR116_1362 or mmi:MMAR_2089 or mdu:MDUV_43190 or mmal:CKJ54_13250 or dma:DMR_24830.
- (S)-(+)-allantoin + H2O => Allantoate + H+ in the cytosol. Allantoinase (EC 3.5.2.5), encoded by svl:Strvi_2417 or mmi:MMAR_1211.
- H2O + Allantoate <=> Urea + Ureidoglycolate in the cytosol. Allantoate Amidinohydrolase (EC 3.5.3.4), encoded by mul:MUL_2682.
- Ureidoglycolate <=> Glyoxalate + Urea in the cytosol. Ureidoglycolase (EC 4.3.2.3), encoded by pig:EGT29_18240.
- 5'-Phosphoribosyl-4-carboxy-5-aminoimidazole + ATP + L-Aspartate => SAICAR + ADP + Phosphate + 2 H+ in the cytosol. Phosphoribosylaminoimidazole-Succinocarboxamide Synthetase (EC 6.3.2.6), encoded by pra:PALO_01055 or mmae:MMARE11_47190.
- ADPribose + H2O => AMP + 2 H+ + ribose-5-phosphate in the cytosol. Adp-Ribose Pyrophosphatase (EC 3.6.1.-, 3.6.1.13, 3.6.1.21), encoded by mta:Moth_1504 or ana:all3899 or sals:SLNWT_0596 or tmb:Thimo_3299.
- H2O + AMP => Phosphate + Adenosine in the cytosol. 5'-Nucleotidase (EC 3.1.3.5), encoded by sfh:SFHH103_02859 or bana:BARAN1_0251 or ibu:IB211_02952c.
- ATP + Adenosine => ADP + AMP + H+ in the cytosol. ADENOSINE-KINASE-RXN (EC 2.7.1.20, 2.7.1.74), encoded by mmi:MMAR_3246.
- H2O + dAMP => Phosphate + Deoxyadenosine in the cytosol. 2'-Deoxyadenosine 5'-monophosphate phosphohydrolase (EC 3.1.3.5), encoded by sfh:SFHH103_02859 or bana:BARAN1_0251 or ibu:IB211_02952c.
- ATP + IDP <=> ADP + ITP in the cytosol. ATP:IDP phosphotransferase (EC 2.7.4.6), encoded by mmi:MMAR_3769.
- ITP + H2O => PPi + 2 H+ + IMP in the cytosol. Inosine 5'-triphosphate pyrophosphohydrolase (EC 3.6.1.-, 3.6.1.19, 3.6.1.8), encoded by mmae:MMARE11_42790 or mul:MUL_3906 or mmi:MMAR_1560 or cst:CLOST_0588.
- =>. ATP:ADP phosphatransferase, encoded by mmi:MMAR_3769. Closed in the default model.
- ATP + GDP <=> ADP + GTP in the cytosol. Gdp Phosphotransferase (EC 2.7.4.6), encoded by mmi:MMAR_3769.
- dIDP + ATP <=> dITP + ADP in the cytosol. Atp:Didp Phosphotransferase (EC 2.7.4.6), encoded by mmi:MMAR_3769.
- dITP + H2O => dIMP + PPi + 2 H+ in the cytosol. 2'-Deoxyinosine-5'-triphosphate pyrophosphohydrolase (EC 3.6.1.-, 3.6.1.19), encoded by mmae:MMARE11_42790 or mul:MUL_3906 or mmi:MMAR_1560 or cst:CLOST_0588.
- XppppX + H2O => H+ + XMP + XTP in the cytosol. P1,P4-Bis(5'-nucleosyl)-tetraphosphate nucleotidohydrolase (EC 3.6.1.17), encoded by lhd:HUO_09620 or pyw:PYWP30_01139.
- XTP + H2O => PPi + 2 H+ + XMP in the cytosol. XTP pyrophosphohydrolase (EC 3.6.1.-, 3.6.1.19, 3.6.1.66), encoded by mmae:MMARE11_42790 or mul:MUL_3906 or mmi:MMAR_1560 or cst:CLOST_0588.
- GppppG + H2O => GTP + H+ + GMP in the cytosol. Bis(5'-Nucleosyl)-Tetraphosphatase (Asymmetrical) (EC 3.6.1.17), encoded by lhd:HUO_09620 or pyw:PYWP30_01139.
- H2O + L-Glutamine + PRPP => PPi + L-Glutamate + H+ + 5-Phosphoribosylamine in the cytosol. Glutamine Ribosylpyrophosphate 5-Phosphate Amidotransferase (EC 2.4.2.14), encoded by mmae:MMARE11_46900.
- 5-Phosphoribosylamine + ATP + Glycine => GAR + ADP + Phosphate + H+ in the cytosol. Phosphoribosylglycinamide Synthetase (EC 6.3.4.13), encoded by mtw:CQW49_04980 or mmi:MMAR_4924.
- Ureidoglycine + H2O => Ureidoglycolate + NH3 in the cytosol. Ureidoglycine Aminohydrolase (EC 3.5.3.-, 3.5.3.26), encoded by rpon:G3256_01580.
- ATP + GTP <=> AMP + 2 H+ + Guanosine 5'-triphosphate,3'-diphosphate in the cytosol. Gtp Diphosphokinase (EC 2.7.6.5), encoded by mmi:MMAR_2124.
- Guanosine 5'-triphosphate,3'-diphosphate + H2O => Phosphate + H+ + Guanosine 3',5'-bis(diphosphate) in the cytosol. Guanosine-5'-Triphosphate,3'-Diphosphate Pyrophosphatase (EC 3.6.1.11, 3.6.1.40), encoded by teh:GKE56_16120 or mli:MULP_04675 or mmi:MMAR_0822.
- Guanosine 3',5'-bis(diphosphate) + H2O => GDP + PPi in the cytosol. Guanosine-3',5'-bis(diphosphate) 3'-pyrophosphohydrolase (EC 3.1.7.2), encoded by ral:Rumal_2551 or mmi:MMAR_2124.
- 5-Amino-4-imidazolecarboxyamide + PRPP => AICAR + PPi + H+ in the cytosol. 1-(5'-Phosphoribosyl)-5-Amino-4-Imidazolecarboxamide:Pyrophosphate Phosphoribosyltransferase (EC 2.4.2.7), encoded by syf:Synpcc7942_2454 or mli:MULP_03027.
- 5'-Phosphoribosyl-4-carboxy-5-aminoimidazole => H+ + 5-phosphoribosyl-5-carboxyaminoimidazole in the cytosol. 5-carboxyamino-1-(5-phospho-D-ribosyl)imidazole carboxymutase (EC 5.4.99.18), encoded by mul:MUL_2627.
- 2',3'-Cyclic GMP + H2O <=> Gp + H+ in the cytosol. 2',3'-Cyclic GMP 3'-nucleotidohydrolase (EC 3.1.4.16), encoded by ibu:IB211_02952c.
- H2O + Gp => Phosphate + Guanosine in the cytosol. 3'-nucleotidase (GMP) (EC 3.1.3.6), encoded by ibu:IB211_02952c.
- 2',3'-Cyclic AMP + H2O <=> 3'-AMP + H+ in the cytosol. 2',3'-Cyclic AMP 3'-nucleotidohydrolase (EC 3.1.4.16), encoded by ibu:IB211_02952c.
- H2O + 3'-AMP => Phosphate + Adenosine in the cytosol. 3'-Adenosine monophosphate phosphohydrolase (EC 3.1.3.6), encoded by ibu:IB211_02952c.

Genes: rby:CEJ39_21815, sti:Sthe_1816, rpb:RPB_3871, pspu:NA29_11090, mmi:MMAR_0231, coh:EAV92_14570, rmr:Rmar_2454, pdl:Pyrde_0875, mana:MAMMFC1_02834, vgo:GJW-30_1_00809, mll:B1R94_18005, aaxa:NCTC10138_00241, rmb:K529_003470, ptx:ABW99_11595, mmi:MMAR_0264, bfn:OI25_5332, cfm:BJL90_02685, cmq:B840_02390, mmi:MMAR_4947, txi:TH3_14535, msb:LJ00_18780, mli:MULP_04547, mter:4434518_01034, mmi:MMAR_0935, ter:Tery_3412, lch:Lcho_0045, mmic:RN08_1798, emx:FKV68_21460, fri:FraEuI1c_6737, sok:D0B54_19505, msa:Mycsm_03915, mmi:MMAR_3640, lfs:HFV01_24045, mmi:MMAR_4078, beba:BWI17_10595, mmi:MMAR_4079, mmi:MMAR_0666, lfs:HFV01_26090, mgo:AFA91_07925, mmi:MMAR_0730, bof:FQV39_14725, mmi:MMAR_4080, mmc:Mmcs_1543, rga:RGR602_CH00817, mmi:MMAR_2428, rua:D1823_16730, mmi:MMAR_5137, mli:MULP_04285, cyn:Cyan7425_0856, ssan:NX02_18145, mli:MULP_04666, sil:SPO3455, aym:YM304_07200, nog:GKE62_09715, beba:BWI17_07395, rhl:LPU83_pLPU83d0820, msl:Msil_1887, lej:ETW24_18910, bof:FQV39_14950, mmi:MMAR_4370, oac:Oscil6304_3621, ppic:PhaeoP14_03160, aba:Acid345_2395, mmi:MMAR_0157, mli:MULP_02272, msm:MSMEG_0228, mli:MULP_04343, mmi:MMAR_3042, mmi:MMAR_1137, mfv:Mfer_0194, cag:Cagg_3391, bun:Bun01g_01770, mli:MULP_01278, mmi:MMAR_2717, ral:Rumal_2551, mmi:MMAR_2124, mmae:MMARE11_42790, mul:MUL_3906, mmi:MMAR_1560, cst:CLOST_0588, sxi:SXIM_02180, mmi:MMAR_0836, amq:AMETH_3082, mul:MUL_4578, mmae:MMARE11_07840, gpo:GPOL_c16980, teh:GKE56_16120, mli:MULP_04675, mmi:MMAR_0822, mtw:CQW49_04980, mmi:MMAR_4924, gak:X907_0578, dvn:HQ394_03370, nde:NIDE0411, bgm:CAL15_15760, mmi:MMAR_4263, mmi:MMAR_4133, bic:LMTR13_03575, mmi:MMAR_4132, gsu:GSU1718, mno:Mnod_1799, rpe:RPE_1761, mmi:MMAR_4259, mlp:MLM_2537, mmi:MMAR_2420, mul:MUL_0829, pft:JBW_01007, apb:SAR116_1362, mmi:MMAR_2089, mdu:MDUV_43190, mmal:CKJ54_13250, dma:DMR_24830, svl:Strvi_2417, mmi:MMAR_1211, pra:PALO_01055, mmae:MMARE11_47190, pvn:A7sIIA15_03470, mmi:MMAR_2202, mmi:MMAR_5124, syf:Synpcc7942_2454, mli:MULP_03027, mul:MUL_2628, gmr:GmarT_00540, mmi:MMAR_4944, kgy:EHF36_08190, mmae:MMARE11_11860, mta:Moth_1504, ana:all3899, sals:SLNWT_0596, tmb:Thimo_3299, mkr:MKOR_38700, mmi:MMAR_1647, nno:NONO_c67650, mmi:MMAR_1642, pzi:CWO85_01355, sfh:SFHH103_02859, bana:BARAN1_0251, ibu:IB211_02952c, tco:Theco_2395, lhd:HUO_09620, pyw:PYWP30_01139, mli:MULP_04757, mmi:MMAR_3769, mmae:MMARE11_42720, mmae:MMARE11_46900, mmi:MMAR_3246, taci:TDSAC_1210, opr:Ocepr_0685, mmi:MMAR_1152, mmi:MMAR_4948, azz:DEW08_20415, rpon:G3256_01580, mul:MUL_2682, mmae:MMARE11_43560, mmi:MMAR_0686, pig:EGT29_18240, thac:CSC3H3_20850, mmi:MMAR_0680, mul:MUL_0418, mmi:MMAR_1206, mmae:MMARE11_11080, mul:MUL_2627, fsy:FsymDg_3445, mli:MULP_05084, mmi:MMAR_3651, mli:MULP_05157